Pathway: Pyruvate metabolism - Curtobacterium sp. YC1
KEGG pathway cuy00620
Organism: Curtobacterium sp. YC1 (Prokaryotes > Bacteria > Actinomycetota > Curtobacterium)
The steps and any description are KEGG's general ones. This genome's genes are matched to them by orthology.
Only part of this genome's gene assignments is listed here.
Class: Metabolism > Carbohydrate metabolism

Pyruvate oxidation, pyruvate => acetyl-CoA (module M00307, complete in this genome)
1) Pyruvate + Thiamin diphosphate => 2-(alpha-Hydroxyethyl)thiamine diphosphate. Pyruvate + Thiamin diphosphate <=> 2-(alpha-Hydroxyethyl)thiamine diphosphate + CO2 (R00014, EC 1.2.4.1). Catalysed by pyruvate dehydrogenase E1 component: aceE (I8920_06780).
2) 2-(alpha-Hydroxyethyl)thiamine diphosphate + Enzyme N6-(lipoyl)lysine <=> [Dihydrolipoyllysine-residue acetyltransferase] S-acetyldihydrolipoyllysine + Thiamin diphosphate (R03270, EC 1.2.4.1). Catalysed by pyruvate dehydrogenase E1 component: aceE.
3) [Dihydrolipoyllysine-residue acetyltransferase] S-acetyldihydrolipoyllysine <=> Acetyl-CoA + Enzyme N6-(dihydrolipoyl)lysine. Acetyl-CoA + Enzyme N6-(dihydrolipoyl)lysine <=> CoA + [Dihydrolipoyllysine-residue acetyltransferase] S-acetyldihydrolipoyllysine (R02569, EC 2.3.1.12). Catalysed by pyruvate dehydrogenase E2 component (dihydrolipoyllysine-residue acetyltransferase): sucB (I8920_07195).
Alternative to steps 1-3: Pyruvate => Acetyl-CoA. Pyruvate + CoA + NAD+ <=> Acetyl-CoA + CO2 + NADH + H+ (R00209, EC 1.2.1.104). Catalysed by pyruvate dehydrogenase E1 component: aceE; dihydrolipoyl dehydrogenase: lpdA (I8920_07200); pyruvate dehydrogenase E2 component (dihydrolipoyllysine-residue acetyltransferase): sucB.
4) Enzyme N6-(dihydrolipoyl)lysine <=> Enzyme N6-(lipoyl)lysine. Enzyme N6-(dihydrolipoyl)lysine + NAD+ <=> Enzyme N6-(lipoyl)lysine + NADH + H+ (R07618, EC 1.8.1.4). Catalysed by dihydrolipoyl dehydrogenase: lpdA.

Further reactions
Phosphoenolpyruvate => Oxaloacetate. Orthophosphate + Oxaloacetate <=> H2O + Phosphoenolpyruvate + CO2 (R00345, EC 4.1.1.31). Catalysed by phosphoenolpyruvate carboxylase: I8920_07090.
Acetyl-CoA <=> Acetyl phosphate. Acetyl-CoA + Orthophosphate <=> CoA + Acetyl phosphate (R00230, EC 2.3.1.8). Catalysed by phosphate acetyltransferase: pta (I8920_10760).
Phosphoenolpyruvate => Pyruvate. ATP + Pyruvate <=> ADP + Phosphoenolpyruvate (R00200, EC 2.7.1.40). Catalysed by pyruvate kinase: pyk (I8920_08440).
Pyruvate => Acetate. Pyruvate + Ubiquinone + H2O <=> Acetate + Ubiquinol + CO2 (R03145, EC 1.2.5.1). Catalysed by pyruvate dehydrogenase (quinone): poxB (I8920_01235).
Acetyl-CoA => alpha-Isopropylmalate. alpha-Isopropylmalate + CoA <=> Acetyl-CoA + 3-Methyl-2-oxobutanoic acid + H2O (R01213, EC 2.3.3.13). Catalysed by 2-isopropylmalate synthase: leuA (I8920_06615).
Phosphoenolpyruvate => Pyruvate. Nucleoside triphosphate + Pyruvate <=> NDP + Phosphoenolpyruvate (R02320, EC 2.7.1.40). Catalysed by pyruvate kinase: pyk.
(S)-Malate <=> Fumarate. (S)-Malate <=> Fumarate + H2O (R01082, EC 4.2.1.2). Catalysed by fumarate hydratase, class II: I8920_03780.

Modules complete in this genome
Phosphate acetyltransferase-acetate kinase pathway, acetyl-CoA => acetate (M00579)
Pyruvate oxidation, pyruvate => acetyl-CoA (M00307)
